Pentose phosphate pathway in Escherichia coli (genome 562.13780)
Subsystem of BiGGr 562_13780, a genome-scale metabolic model of Escherichia coli (genome 562.13780). It holds 12 reactions and 14 genes.
The model file names no subsystems; reactions are grouped by the subsystem or pathway that their identifiers have in BiGG, VMH, KEGG or MetaCyc, so a group may be only a fragment of its pathway.

- D-glucopyranose 6-phosphate(2-) + NADP(3-) <-> 6-O-phosphonato-D-glucono-1,5-lactone(2-) + hydron + NADPH(4-) in the cytosol. glucose 6-phosphate dehydrogenase (EC 1.1.1.363, 1.1.1.49), encoded by COJAGOOJ_01493. Rhea 15841.
- 6-O-phosphonato-D-glucono-1,5-lactone(2-) + H2O -> 6-phosphonatooxy-D-gluconate + hydron in the cytosol. 6-phosphogluconolactonase (EC 3.1.1.31), encoded by COJAGOOJ_02592. Rhea 12556.
- 6-phosphonatooxy-D-gluconate -> 2-dehydro-3-deoxy-6-phosphonato-D-gluconate(3-) + H2O in the cytosol. 6-phosphogluconate dehydratase (EC 4.2.1.12), encoded by COJAGOOJ_01494. Rhea 17277.
- 2-dehydro-3-deoxy-6-phosphonato-D-gluconate(3-) -> glyceraldehyde 3-phosphate(2-) + pyruvate in the cytosol. 2-dehydro-3-deoxy-phosphogluconate aldolase (EC 4.1.2.14, 4.1.2.55), encoded by COJAGOOJ_01495.
- glyceraldehyde 3-phosphate(2-) + sedoheptulose 7-phosphate(2-) <-> D-erythrose 4-phosphate(2-) + beta-D-fructofuranose 6-phosphate(2-) in the cytosol. transaldolase (EC 2.2.1.2), encoded by COJAGOOJ_03331 or COJAGOOJ_00802.
- sedoheptulose 1,7-bisphosphate(4-) <-> glycerone phosphate(2-) + D-erythrose 4-phosphate(2-) in the cytosol. Sedoheptulose 1,7-bisphosphate D-glyceraldehyde-3-phosphate-lyase (EC 4.1.2, 4.1.2.13), encoded by COJAGOOJ_00339. Rhea 30167.
- D-erythrose 4-phosphate(2-) + D-xylulose 5-phosphate(2-) <-> beta-D-fructofuranose 6-phosphate(2-) + glyceraldehyde 3-phosphate(2-) in the cytosol. transketolase (EC 2.2.1.1), encoded by COJAGOOJ_00330 or COJAGOOJ_00801.
- D-ribofuranose 5-phosphate(2-) + D-xylulose 5-phosphate(2-) <-> glyceraldehyde 3-phosphate(2-) + sedoheptulose 7-phosphate(2-) in the cytosol. transketolase (EC 2.2.1.1), encoded by COJAGOOJ_00330 or COJAGOOJ_00801.
- ATP(4-) + sedoheptulose 7-phosphate(2-) -> ADP(3-) + hydron + sedoheptulose 1,7-bisphosphate(4-) in the cytosol. phosphofructokinase (s7p) (EC 2.7.1, 2.7.1.11), encoded by COJAGOOJ_03850. Rhea 31443.
- 6-phosphonatooxy-D-gluconate + NADP(3-) -> CO2 + NADPH(4-) + D-ribulose 5-phosphate(2-) in the cytosol. phosphogluconate dehydrogenase (EC 1.1.1.351, 1.1.1.44), encoded by COJAGOOJ_01226. Rhea 10116.
- D-ribulose 5-phosphate(2-) <-> D-xylulose 5-phosphate(2-) in the cytosol. ribulose 5-phosphate 3-epimerase (EC 5.1.3.1), encoded by COJAGOOJ_04417. Rhea 13677.
- D-ribofuranose 5-phosphate(2-) <-> D-ribulose 5-phosphate(2-) in the cytosol. ribose-5-phosphate isomerase (EC 5.3.1.6), encoded by COJAGOOJ_00350 or COJAGOOJ_03665.